Amino Acid Metabolism in Pseudomonas aeruginosa PAO1
Subsystem of pair6_20-280REF (csiro/PLUM), a genome-scale metabolic model of Pseudomonas aeruginosa PAO1. It holds 3 reactions.
The model file names no subsystems; reactions are grouped by the subsystem or pathway that their identifiers have in BiGG, VMH, KEGG or MetaCyc, so a group may be only a fragment of its pathway.

reaction | equation | compartment | EC | gene rule | PMID
AMPEP6: Aminopeptidase | Ala-Leu + H2O -> L-Alanine + L-Leucine | cytosol | - | - | -
LASP2OA: L-Aspartate 2-oxoglutarate aminotransferase | L-Arogenate + Oxaloacetate -> L-Aspartate + Prephenate | cytosol | - | - | -
PTHRP: Phospho-threonine phosphatase | L-Threonine O-3-phosphate + H2O -> Phosphate + L-Threonine | cytosol | - | - | -